AGORA2 Salmonella enterica subsp enterica serovar Newport str SL317: Glycine, serine, alanine, and threonine metabolism
Organism: Salmonella enterica subsp enterica serovar Newport str SL317
20 reactions and 37 genes.

reaction | equation | compartment | EC | gene rule | PMID
Aminoacetone:Oxygen Oxidoreductase (Deaminating) (Flavin-Containing) | ammonioacetone + Water + O2 => Hydrogen peroxide + methylglyoxal + Ammonium | cytosol | 1.4.3.21, 1.4.3.4, 1.4.3.6 | WP_001094307.1 | -
aspartate kinase, irreversible | L-aspartate + ATP => 4-Phospho-L-aspartate + ADP | cytosol | - | 454168.5.1755.peg or 454168.5.3852.peg or 454168.5.4315.peg | -
aspartate-semialdehyde dehydrogenase | L-Aspartate 4-semialdehyde + Nicotinamide adenine dinucleotide phosphate + hydrogenphosphate <=> 4-Phospho-L-aspartate + proton + Nicotinamide adenine dinucleotide phosphate - reduced | cytosol | 1.2.1.11 | 454168.5.2369_2.peg or 454168.5.3005_2.peg | -
choline dehydrogenase | Choline + Nicotinamide adenine dinucleotide => betaine aldehyde + proton + Nicotinamide adenine dinucleotide - reduced | cytosol | 1.1.1.-, 1.1.1.1 | SNSL317_RS16685 or SNSL317_RS09395 or WP_000152557.1 or SNSL317_RS10275 or SNSL317_RS23670 or WP_000864928.1 | -
homoserine dehydrogenase (NADH) | L-homoserine + Nicotinamide adenine dinucleotide <=> L-Aspartate 4-semialdehyde + proton + Nicotinamide adenine dinucleotide - reduced | cytosol | 1.1.1.3 | 454168.5.1755_1.peg or 454168.5.4315_1.peg | -
homoserine dehydrogenase (NADPH) | L-homoserine + Nicotinamide adenine dinucleotide phosphate <=> L-Aspartate 4-semialdehyde + proton + Nicotinamide adenine dinucleotide phosphate - reduced | cytosol | 1.1.1.3 | 454168.5.1755.peg or 454168.5.4315.peg | -
homoserine kinase | ATP + L-homoserine => ADP + proton + O-phosphonato-L-homoserine(2-) | cytosol | 2.7.1.39 | 454168.5.1754_6.peg | -
Threonine Synthase | Water + O-phosphonato-L-homoserine(2-) => hydrogenphosphate + L-threonine | cytosol | 4.2.3.1 | 454168.5.1753.peg | -
Threonine aldolase | L-threonine => Acetaldehyde + Glycine | cytosol | - | 454168.5.3523.peg | -
glycine-cleavage complex | Glycine + proton + Lipoylprotein => S-Aminomethyldihydrolipoylprotein + Carbon dioxide | cytosol | 1.4.4.2 | SNSL317_RS13380 or WP_001266937.1 | -
glycine cleavage complex | S-Aminomethyldihydrolipoylprotein + 5,6,7,8-Tetrahydrofolate => Dihydrolipolprotein + 5,10-Methylenetetrahydrofolate + Ammonium | cytosol | 2.1.2.10 | (SNSL317_RS13370 and SNSL317_RS13375) or (SNSL317_RS24910 or WP_001028593.1) | -
glycine-cleavage complex | Dihydrolipolprotein + Nicotinamide adenine dinucleotide => proton + Lipoylprotein + Nicotinamide adenine dinucleotide - reduced | cytosol | 1.8.1.4 | (SNSL317_RS13375 and SNSL317_RS13380) or (unknown gene and SNSL317_RS13375 and unknown gene) or WP_000972957.1 | -
Glycine Hydroxymethyltransferase, Reversible | L-serine + 5,6,7,8-Tetrahydrofolate <=> Glycine + Water + 5,10-Methylenetetrahydrofolate | cytosol | 2.1.2.1 | 454168.5.3666.peg | -
glycine C-acetyltransferase irreversible | Acetyl-CoA + Glycine => L-2-amino-3-oxobutanoic acid + Coenzyme A | cytosol | - | 454168.5.2186_4.peg | -
L-threonine dehydrogenase | Nicotinamide adenine dinucleotide + L-threonine => L-2-amino-3-oxobutanoic acid + proton + Nicotinamide adenine dinucleotide - reduced | cytosol | 1.1.1.103 | 454168.5.2187.peg | -
L-Threonine Deaminase | L-threonine => 2-Oxobutanoate + Ammonium | cytosol | 4.3.1.19 | 454168.5.4507_3.peg or 454168.5.942_2.peg | -
O-carbamoyl-L-serine ammonia-lyase (decarboxylating; pyruvate-forming) | Water + proton + O-Carbamoyl-L-serine <=> Carbon dioxide + 2 Ammonium + Pyruvate | cytosol | - | WP_001532999.1 or WP_000624272.1 or WP_000626384.1 | -
Phosphoserine Transaminase | 3-phosphonatooxypyruvate(3-) + L-glutamate => 2-Oxoglutarate + O-Phospho-L-serine | cytosol | 2.6.1.52 | 454168.5.3566_2.peg | -
Phosphoserine Phosphatase (L-Serine) | Water + O-Phospho-L-serine => hydrogenphosphate + L-serine | cytosol | 3.1.3.3 | 454168.5.1778_4.peg or 454168.5.3174_4.peg | -
d_Serine deaminase | D-serine => Ammonium + Pyruvate | cytosol | 4.3.1.18 | SNSL317_RS17650 or WP_000427999.1 | -

Genes: WP_001094307.1, 454168.5.2369_2.peg, 454168.5.3005_2.peg, 454168.5.1755.peg, 454168.5.3852.peg, 454168.5.4315.peg, SNSL317_RS16685, SNSL317_RS09395, WP_000152557.1, SNSL317_RS10275, SNSL317_RS23670, WP_000864928.1, SNSL317_RS13380, WP_001266937.1, SNSL317_RS13370, SNSL317_RS13375, SNSL317_RS24910, WP_001028593.1, WP_000972957.1, 454168.5.3666.peg, 454168.5.2186_4.peg, 454168.5.1755_1.peg, 454168.5.4315_1.peg, 454168.5.1754_6.peg, WP_001532999.1, WP_000624272.1, WP_000626384.1, 454168.5.3566_2.peg, 454168.5.1778_4.peg, 454168.5.3174_4.peg, SNSL317_RS17650, WP_000427999.1, 454168.5.3523.peg, 454168.5.2187.peg, 454168.5.4507_3.peg, 454168.5.942_2.peg, 454168.5.1753.peg